P3_C2 (Mvgnu/glyclact): Transport, Outer Membrane
Organism: an organism or community that the file does not name
80 reactions and 2 genes.
The model file names no subsystems; reactions are grouped by the subsystem or pathway that their identifiers have in BiGG, VMH, KEGG or MetaCyc, so a group may be only a fragment of its pathway.

1. 2-oxobutanoate transport via diffusion (extracellular to periplasm) (2OBUTtex)
   2-Oxobutanoate [extracellular space] ⇌ 2-Oxobutanoate [periplasm]
   Genes: JDLLKACB_02392

2. 3-methylbutanoic acid transport via diffusion (extracellular to periplasm) (3MBtex)
   3-Methylbutanoic acid [extracellular space] ⇌ 3-Methylbutanoic acid [periplasm]
   Genes: JDLLKACB_02392

3. 4-hydroxybenzaldehyde transport via diffusion (extracellular to periplasm) (4HBALDtex)
   4-Hydroxybenzaldehyde [extracellular space] ⇌ 4-Hydroxybenzaldehyde [periplasm]
   Genes: JDLLKACB_02392

4. 4-Hydroxybenzoate transport (extracellular) (4HBZtex)
   4-Hydroxybenzoate [extracellular space] ⇌ 4-Hydroxybenzoate [periplasm]
   Genes: JDLLKACB_02392

5. Arsenate transporter (extracellular to periplasm) (ASO4tex)
   Arsenate [extracellular space] ⇌ Arsenate [periplasm]
   Genes: JDLLKACB_02392

6. Butanol transport via diffusion (extracellular to periplasm) (BTOHtex)
   Butanol [extracellular space] ⇌ Butanol [periplasm]
   Genes: JDLLKACB_02392

7. Benzyl alcohol transport via diffusion (extraorganism to periplasm) (BZALCtex)
   Benzyl alcohol [periplasm] ⇌ Benzyl alcohol [extracellular space]
   Genes: JDLLKACB_02392

8. Benzaldehyde transport via diffusion (Extra-organism to periplasm) (BZALtex)
   Benzaldehyde [periplasm] ⇌ Benzaldehyde [extracellular space]
   Genes: JDLLKACB_02392

9. Benzoate transport via diffusion (extracellular to periplasm) (BZtex)
   Benzoate [extracellular space] ⇌ Benzoate [periplasm]
   Genes: JDLLKACB_02392

10. Chloramphenicol transport via TolC system (CMtpp)
   Chloramphenicol [periplasm] + H+ [periplasm] → Chloramphenicol [extracellular space] + H+ [cytosol]
   Genes: JDLLKACB_02149

11. Co transport via diffusion (extracellular to periplasm) (COt_1)
   Carbon monoxide [extracellular space] ⇌ Carbon monoxide [periplasm]
   Genes: none (spontaneous)

12. Cromate transport via diffusion (extracellular to periplasm) (CRO4tex)
   Chromate [extracellular space] ⇌ Chromate [periplasm]
   Genes: JDLLKACB_02392

13. Ferric-dicitrate transport via ton system (extracellular) (FE3DCITtonex)
   Fe(III)dicitrate [extracellular space] + H+ [periplasm] → Fe(III)dicitrate [periplasm] + H+ [cytosol]

14. Fe-enterobactin transport via ton system (extracellular) (FEENTERtonex)
   Fe-enterobactin [extracellular space] + H+ [periplasm] → Fe-enterobactin [periplasm] + H+ [cytosol]

15. Guanine transport via diffusion (extracellular to periplasm) (GUAtex)
   Guanine [extracellular space] ⇌ Guanine [periplasm]
   Genes: JDLLKACB_02392

16. Isobutyrate transport via diffusion (extracellular to periplasm) (IBTtex)
   Isobutyrate [extracellular space] ⇌ Isobutyrate [periplasm]
   Genes: JDLLKACB_02392

17. L-cysteate transport via ABC system  (extracellular to periplasm) (LCYSTtex)
   L-Cysteate [extracellular space] ⇌ L-Cysteate [periplasm]
   Genes: JDLLKACB_02392

18. Oxalate:Formate antiporter (extracellular to periplasm) (OXFOtex)
   Oxalate [extracellular space] ⇌ Oxalate [periplasm]
   Genes: JDLLKACB_02392

19. Pentanoate transport via diffusion (extracellular to periplasm) (PTAtex)
   Pentanoate [extracellular space] ⇌ Pentanoate [periplasm]
   Genes: JDLLKACB_02392

20. Salmochelin S4 Fe III transport via ton system extracellular (SALCHS4FEtonex)
   H+ [periplasm] + Salmochelin-S4-Fe-III [extracellular space] → H+ [cytosol] + Salmochelin-S4-Fe-III [periplasm]

21. Toluene  outer membrane porin transport (TOLtex)
   Toluene [extracellular space] ⇌ Toluene [periplasm]
   Genes: JDLLKACB_02392

22. Tetracycline transport via TolC system (TTRCYCtpp)
   H+ [periplasm] + Tetracycline [periplasm] → H+ [cytosol] + Tetracycline [extracellular space]
   Genes: JDLLKACB_02149

Boundary reactions, extracellular space, both ways: 2,5-diketo-D-gluconate; 3,4-Dihydroxybenzoate; 4 Oxopentanoate; N-Acetylneuraminate; L alaninylhistidine; L alaninylleucine; L alaninylthreonine; L alaninyltryptophan; Ampicillin; Biliverdin cytosol; L-Carnosine; Choline sulfate; Trans-Cinnamate; Deoxyadenosine; Deoxycytidine; D-Lysine; Dimethyl sulfone; Deoxyuridine; Gallic acid; L glycinylglutamine; L glycinylglutamate; Glycylglycine; L Glycinylmethionine; Glycylphenylalanine; L glycinylserine; Bicarbonate; L histidinylglycine; L histidinylhistidine; Inosine; Leucylleucine; 1-O-methyl-Beta-D-glucuronate; M-Xylene; Pentanesulfonate; P-methyltoluene; Uridine; Vanillin; Vanillate.

Boundary reactions, extracellular space, leaves the system: 6 acetylthiohexanoic acid; Heptanoate; Linoleic acid (all cis C18:2) n-6; Maltohexaose; Maltose; Nonanoate; 10 Phenyldecanoic acid; 7 Phenylheptanoic acid; 6 Phenylhexanoic acid; 9 Phenylnonanoic acid; 8 Phenyloctanoic acid; 5 phenylvaleric acid; Petroselaidic acid; 2 4 6 Trinitrotoluene; Vaccenic acid.

Boundary reactions, periplasm, both ways: Flavin adenine dinucleotide oxidized; FMN C17H19N4O9P; Indole 3 acetate; 3 Hydroxy 5 phenylpentanoic acic; 3 Hydroxy 7 phenylheptanoic acid; 3 Hydroxy 4 acetylthiobutanoic acid.